D-glucarate degradation I in an organism or community that the file does not name
Subsystem of filtered-Reactions.tbl (DriesClose/Validation-PaRMMoSaHN), a genome-scale metabolic model of an organism or community that the file does not name. It holds 3 reactions and 2 genes.

1. (R)-Glycerate:NAD+ oxidoreductase (rxn01280_c0), EC 1.1.1.60
   H+ + Tartronate semialdehyde + NADH -> NAD + Glycerate  (cytosol)
   Genes: KDHFCO_12975

2. ATP:(R)-glycerate 2-phosphotransferase (rxn08647_c0), EC 2.7.1.31
   ATP + Glycerate -> H+ + ADP + 2-Phospho-D-glycerate  (cytosol)
   Genes: KDHFCO_08780

3. (R)-Glycerate:NADP+ oxidoreductase (rxn01281_c0), EC 1.1.1.60
   H+ + Tartronate semialdehyde + NADPH -> NADP + Glycerate  (cytosol)
   Genes: KDHFCO_12975